KBase model GCF_001652465.1: Pyrimidine metabolism
Organism: Microbacterium aurantiacum
39 reactions and 30 genes.
The model file names no subsystems; reactions are grouped by the subsystem or pathway that their identifiers have in BiGG, VMH, KEGG or MetaCyc, so a group may be only a fragment of its pathway.

1. ATP:CMP phosphotransferase, EC 2.7.4.14, 2.7.4.25
   ATP + CMP + H+ <-> ADP + CDP  (cytosol)
   Genes: A8L33_RS08795

2. 2'-Deoxycytidine diphosphate:oxidized-thioredoxin 2'-oxidoreductase, EC 1.17.4.1
   CDP + trdrd -> H2O + dCDP + trdox  (cytosol)
   Genes: A8L33_RS12945 and A8L33_RS12940 and A8L33_RS12950

3. ATP:dCDP phosphotransferase, EC 2.7.4.6
   ATP + dCDP <-> ADP + dCTP  (cytosol)
   Genes: A8L33_RS11005

4. dCTP aminohydrolase, EC 3.5.4.13
   H2O + H+ + dCTP -> NH3 + dUTP  (cytosol)
   Genes: A8L33_RS02890

5. ATP:dUDP phosphotransferase, EC 2.7.4.6
   ATP + dUDP <-> ADP + dUTP  (cytosol)
   Genes: A8L33_RS11005

6. dUTP nucleotidohydrolase, EC 3.6.1.19, 3.6.1.23
   H2O + dUTP -> PPi + 2 H+ + dUMP  (cytosol)
   Genes: A8L33_RS10410

7. ATP:deoxyuridine 5'-phosphotransferase, EC 2.7.1.21
   ATP + Deoxyuridine <-> ADP + H+ + dUMP  (cytosol)
   Genes: A8L33_RS13840

8. 2'-Deoxyuridine 5'-monophosphate phosphohydrolase, EC 3.1.3.5
   H2O + dUMP -> Phosphate + Deoxyuridine  (cytosol)
   Genes: A8L33_RS05725

9. deoxyuridine:orthophosphate 2-deoxy-D-ribosyltransferase, EC 2.4.2.1, 2.4.2.23, 2.4.2.3
   Phosphate + Deoxyuridine <-> Uracil + deoxyribose-1-phosphate  (cytosol)
   Genes: A8L33_RS07290

10. uracil hydro-lyase (adding D-ribose 5-phosphate;pseudouridine-5'-phosphate-forming), EC 3.2.-.-, 4.2.1.70
   Uracil + ribose-5-phosphate -> H2O + Pseudouridine 5'-phosphate  (cytosol)
   Genes: (A8L33_RS08250 and A8L33_RS06030) or (A8L33_RS08785 and A8L33_RS09225)

11. UMP:diphosphate phospho-alpha-D-ribosyltransferase, EC 2.4.2.9
   Uracil + PRPP -> PPi + H+ + UMP  (cytosol)
   Genes: A8L33_RS00655 and A8L33_RS10070

12. Uridine 5'-monophosphate phosphohydrolase, EC 3.1.3.5
   H2O + UMP -> Phosphate + Uridine  (cytosol)
   Genes: A8L33_RS05725

13. ATP:UMP phosphotransferase, EC 2.7.4.14, 2.7.4.22, 2.7.4.4
   ATP + H+ + UMP -> ADP + UDP  (cytosol)

14. thymidine:phosphate deoxy-alpha-D-ribosyltransferase, EC 2.4.2.2, 2.4.2.4
   Phosphate + Thymidine <-> Thymine + deoxyribose-1-phosphate  (cytosol)
   Genes: A8L33_RS07215

15. 5,10-Methylenetetrahydrofolate:dUMP C-methyltransferase, EC 2.1.1.45
   5-10-Methylenetetrahydrofolate + dUMP -> dTMP + Dihydrofolate  (cytosol)
   Genes: A8L33_RS08470

16. Thymidylate 5'-phosphohydrolase, EC 3.1.3.35, 3.1.3.5
   H2O + dTMP -> Phosphate + Thymidine  (cytosol)
   Genes: A8L33_RS05725

17. ATP:thymidine 5'-phosphotransferase, EC 2.7.1.21
   ATP + Thymidine <-> ADP + H+ + dTMP  (cytosol)
   Genes: A8L33_RS13840

18. ATP:dTMP phosphotransferase, EC 2.7.4.12, 2.7.4.13, 2.7.4.9
   ATP + H+ + dTMP <-> ADP + dTDP  (cytosol)
   Genes: A8L33_RS13750

19. ATP:dTDP phosphotransferase, EC 2.7.4.6
   ATP + dTDP <-> ADP + TTP  (cytosol)
   Genes: A8L33_RS11005

20. ATP:dCMP phosphotransferase, EC 2.7.4.14, 2.7.4.25
   ATP + H+ + dCMP <-> ADP + dCDP  (cytosol)
   Genes: A8L33_RS08795

21. NADPH:oxidized-thioredoxin oxidoreductase, EC 1.6.4.5, 1.8.1.9
   NADPH + H+ + trdox <-> NADP + trdrd  (cytosol)
   Genes: A8L33_RS03720 and A8L33_RS14465

22. 2'-Deoxyuridine 5'-diphosphate:oxidized-thioredoxin 2'-oxidoreductase, EC 1.17.4.1
   UDP + trdrd -> H2O + dUDP + trdox  (cytosol)
   Genes: A8L33_RS12945 and A8L33_RS12940 and A8L33_RS12950

23. ATP:CDP phosphotransferase, EC 2.7.4.6
   ATP + CDP <-> ADP + CTP  (cytosol)
   Genes: A8L33_RS11005

24. UTP:ammonia ligase(ADP-forming), EC 6.3.4.2
   ATP + NH3 + UTP <-> ADP + Phosphate + CTP + 2 H+  (cytosol)
   Genes: A8L33_RS08755

25. CTP aminohydrolase, EC 3.5.4.13
   H2O + CTP + H+ -> NH3 + UTP  (cytosol)
   Genes: A8L33_RS02890

26. UTP:L-glutamine amido-ligase (ADP-forming), EC 6.3.4.2
   H2O + ATP + L-Glutamine + UTP -> ADP + Phosphate + L-Glutamate + CTP + 2 H+  (cytosol)
   Genes: A8L33_RS08755

27. ATP:UDP phosphotransferase, EC 2.7.4.6
   ATP + UDP <-> ADP + UTP  (cytosol)
   Genes: A8L33_RS11005

28. 2'-Deoxycytidine 5'-monophosphate phosphohydrolase, EC 3.1.3.-, 3.1.3.5
   H2O + dCMP -> Phosphate + Deoxycytidine  (cytosol)
   Genes: A8L33_RS05725

29. Deoxycytidine aminohydrolase, EC 3.5.4.14, 3.5.4.5
   H2O + H+ + Deoxycytidine -> NH3 + Deoxyuridine  (cytosol)
   Genes: A8L33_RS07210

30. Orotidine-5'-phosphate:diphosphate phospho-alpha-D-ribosyl-transferase, EC 2.4.2.10
   PRPP + Orotate -> PPi + H+ + Orotidylic acid  (cytosol)
   Genes: A8L33_RS02745

31. orotidine-5'-phosphate carboxy-lyase (UMP-forming), EC 4.1.1.23
   H+ + Orotidylic acid -> CO2 + UMP  (cytosol)
   Genes: A8L33_RS10100

32. (S)-Dihydroorotate amidohydrolase, EC 3.5.2.3
   H2O + S-Dihydroorotate <-> H+ + N-Carbamoyl-L-aspartate  (cytosol)
   Genes: A8L33_RS10080

33. Cytidine-5'-monophosphate phosphohydrolase, EC 3.1.3.5, 3.1.3.91
   H2O + CMP -> Phosphate + Cytidine  (cytosol)
   Genes: A8L33_RS05725

34. ITP:cytidine 5'-phosphotransferase, EC 2.7.1.48
   ITP + Cytidine <-> CMP + H+ + IDP  (cytosol)
   Genes: A8L33_RS08795

35. Cytidine aminohydrolase, EC 3.5.4.5
   H2O + H+ + Cytidine -> NH3 + Uridine  (cytosol)
   Genes: A8L33_RS07210

36. hydrogen-carbonate:L-glutamine amido-ligase (ADP-forming, carbamate-phosphorylating), EC 6.3.5.5
   H2O + 2 ATP + L-Glutamine + H2CO3 -> 2 ADP + Phosphate + L-Glutamate + 2 H+ + Carbamoylphosphate  (cytosol)
   Genes: A8L33_RS10090 and A8L33_RS10095

37. Carbamoyl-phosphate:L-aspartate carbamoyltransferase, EC 2.1.3.2
   L-Aspartate + Carbamoylphosphate -> Phosphate + H+ + N-Carbamoyl-L-aspartate  (cytosol)
   Genes: A8L33_RS10075

38. 5,6-Dihydrouracil amidohydrolase, EC 3.5.2.2
   H2O + Hydrouracil -> H+ + 3-Ureidopropanoate  (cytosol)
   Genes: A8L33_RS05650

39. 5,6-Dihydrothymine amidohydrolase, EC 3.5.2.2
   H2O + Dihydrothymine -> H+ + 3-Ureidoisobutyrate  (cytosol)
   Genes: A8L33_RS05650

Genes: A8L33_RS08795, A8L33_RS11005, A8L33_RS05725, A8L33_RS10100, A8L33_RS02745, A8L33_RS10080, A8L33_RS07215, A8L33_RS13840, A8L33_RS08250, A8L33_RS06030, A8L33_RS08785, A8L33_RS09225, A8L33_RS00655, A8L33_RS10070, A8L33_RS08755, A8L33_RS10075, A8L33_RS02890, A8L33_RS10090, A8L33_RS10095, A8L33_RS07210, A8L33_RS05650, A8L33_RS12945, A8L33_RS12940, A8L33_RS12950, A8L33_RS07290, A8L33_RS10410, A8L33_RS13750, A8L33_RS03720, A8L33_RS14465, A8L33_RS08470